One subsystem of Bacillus_thermoamylovorans (opencobra/cobratoolbox), a genome-scale metabolic model of Caldibacillus thermoamylovorans: 14 reactions and 21 genes.

- 2-Hydroxybutyrate + NAD+ ⇌ 2-Oxobutanoate + H+ + NADH in the cytosol. 2-Hydroxybutyrate:NAD+ Oxidoreductase (EC 1.1.1.27), encoded by g.239847.CDS.2506.
- 2-Oxobutanoate + CoA → Formate + Propanoyl-CoA in the cytosol. 2-Oxobutanoate formate lyase (EC 2.3.1, 2.3.1.54), encoded by g.239847.CDS.277.
- H2O + Oxaloacetate + Propanoyl-CoA → 2-methylcitrate(3-) + CoA + H+ in the cytosol. 2-Methylcitrate Synthase (EC 2.3.3.5), encoded by g.239847.CDS.303.
- phosphate + Propanoyl-CoA → CoA + Propanoyl phosphate in the cytosol. Phosphate acetyltransferase (EC 2.3.1.222, 2.3.1.8), encoded by g.239847.CDS.3106.
- ADP + Propanoyl phosphate ⇌ ATP + propionate in the cytosol. Propionate kinase (EC 2.7.2.15), encoded by g.239847.CDS.2599.
- ATP + CoA + propionate → ADP + phosphate + Propanoyl-CoA in the cytosol. Acetate Coenzyme A Ligase (ADP-Forming) (EC 6.2.1.13), encoded by g.239847.CDS.2735 and unknown gene.
- (S)-methylmalonyl-CoA(5-) + pyruvate ⇌ Oxaloacetate + Propanoyl-CoA in the cytosol. S 2 Methyl 3 oxopropanoyl CoA pyruvate carboxyltransferase, encoded by g.239847.CDS.1129.
- Malonyl-CoA + pyruvate ⇌ Acetyl-CoA + Oxaloacetate in the cytosol. Malonyl CoA pyruvate carboxytransferase, encoded by g.239847.CDS.1129.
- acetoacetate + ATP + CoA → Acetoacetyl-CoA + AMP + Diphosphate in the cytosol. Acetoacetyl Coenzyme A:Acetate Coa-Transferase (EC 6.2.1.16), encoded by g.239847.CDS.1000 or (g.239847.CDS.3353 and (g.239847.CDS.1113 or g.239847.CDS.1100 or g.239847.CDS.1992 or g.239847.CDS.3353 or g.239847.CDS.1758 or g.239847.CDS.2143)).
- (Z)-but-2-ene-1,2,3-tricarboxylate + H2O ⇌ (2S,3R)-3-hydroxybutane-1,2,3-tricarboxylate in the cytosol. 2-Methylisocitrate Dehydratase (EC 4.2.1.99), encoded by g.239847.CDS.1777.
- Succinyl-CoA ⇌ (R)-methylmalonyl-CoA(5-) in the cytosol. Methylmalonyl-CoA mutase, encoded by g.239847.CDS.2711 or g.239847.CDS.2405 or g.239847.CDS.3409.
- (R)-methylmalonyl-CoA(5-) ⇌ (S)-methylmalonyl-CoA(5-) in the cytosol. methylmalonyl-CoA epimerase (EC 5.1.99.1), encoded by g.239847.CDS.2877.
- H2O + (S)-methylmalonyl-CoA(5-) → Methylmalonate + CoA + H+ in the cytosol. (S)-Methylmalonyl-CoA hydrolase, encoded by g.239847.CDS.1282.
- CoA + 3-oxopropanoate + NADP+ ⇌ H+ + Malonyl-CoA + NADPH in the cytosol. 3-Oxopropanoate:NADP+ oxidoreductase (decarboxylating, CoA-acetylating), encoded by g.239847.CDS.1474.

Genes: g.239847.CDS.2506, g.239847.CDS.1000, g.239847.CDS.3353, g.239847.CDS.1113, g.239847.CDS.1100, g.239847.CDS.1992, g.239847.CDS.1758, g.239847.CDS.2143, g.239847.CDS.2735, g.239847.CDS.1129, g.239847.CDS.303, g.239847.CDS.1777, g.239847.CDS.1282, g.239847.CDS.2877, g.239847.CDS.2711, g.239847.CDS.2405, g.239847.CDS.3409, g.239847.CDS.1474, g.239847.CDS.277, g.239847.CDS.2599, g.239847.CDS.3106

Subsystem: Propanoate metabolism